One subsystem of AGORA2 Escherichia coli KTE212, a genome-scale metabolic model of Escherichia coli KTE212, version 2.01: 6 reactions and 11 genes.

- D-Glucose 1-phosphate + GTP + proton → GDP-glucose + Diphosphate in the cytosol. GTP:alpha-D-glucose-1-phosphate guanylyltransferase, encoded by A15Y_RS16965 or WP_000011603.1.
- CDP-3,6-dideoxy-D-glucose ⇌ CDP-3,6-dideoxy-D-mannose in the cytosol. CDP-3,6-dideoxy-D-glucose 2-epimerase, encoded by A15Y_RS02660 or WP_000866670.1.
- ADP + D-Glucose 1-phosphate + proton ⇌ ADP alpha-D-glucoside(2-) + hydrogenphosphate in the cytosol. ADP:glucose-1-phosphate adenylyltransferase, encoded by WP_001090361.1.
- dTTP + D-Glucose 1-phosphate + proton → dTDP-glucose(2-) + Diphosphate in the cytosol. Glucose-1-Phosphate Thymidylyltransferase (EC 2.7.7.24), encoded by A15Y_RS0122450 or A15Y_RS02645. MetaNetX MNXR69063.
- dTDP-glucose(2-) → dTDP-4-dehydro-6-deoxy-alpha-D-glucose(2-) + Water in the cytosol. DTDPglucose 4, 6-Dehydratase (EC 4.2.1.46), encoded by A15Y_RS02650 or WP_001226602.1. MetaNetX MNXR5009.
- ATP + alpha-D-Ribose 5-phosphate ⇌ ADP + proton + D-Ribose 1,5-bisphosphate in the cytosol. ATP:D-ribose-5-phosphate 1-phosphotransferase, encoded by A15Y_RS15355 or WP_000068079.1.

Genes: A15Y_RS16965, WP_000011603.1, A15Y_RS02660, WP_000866670.1, WP_001090361.1, A15Y_RS0122450, A15Y_RS02645, A15Y_RS15355, WP_000068079.1, A15Y_RS02650, WP_001226602.1

Subsystem: Nucleotide sugar metabolism